Methane metabolism in Bacillus cereus BAG1O 3
Subsystem of AGORA2 Bacillus cereus BAG1O 3, a genome-scale metabolic model of Bacillus cereus BAG1O 3, version 2.01. It holds 4 reactions and 4 genes.

1. alpha,beta-Dihydroxyethyl-TPP:formaldehyde glycolaldehydetransferase (FALDGAT)
   alpha,beta-Dihydroxyethyl-ThDP + formaldehyde <-> glycerone + H+ + Thiamine diphosphate  (cytosol)
   Genes: WP_000366452.1

2. D-Xylulose-5-phosphate:formaldehyde glycolaldehydetransferase (X5PGAT)
   formaldehyde + D-xylulose 5-phosphate(2-) <-> glycerone + Glyceraldehyde 3-phosphate  (cytosol)
   Genes: WP_000366452.1

3. 5,10-Methylenetetrahydromethanopterin: NADP+ Oxidoreductase (MTHMOR)
   5,10-Methylenetetrahydromethanopterin + NADP+ <-> 5,10-Methenyl-5,6,7,8-tetrahydromethanopterin + NADPH  (cytosol)
   Genes: WP_000259555.1

4. S-(hydroxymethyl)glutathione:NADP+ oxidoreductase (SHMGTyOX), EC 1.1.1.284
   S-(hydroxymethyl)glutathione(1-) + NADP+ <-> S-formylglutathionate(1-) + H+ + NADPH  (cytosol)
   Genes: ICA_RS08750 or WP_000649083.1